One subsystem of AGORA2 Pseudomonas aeruginosa 39016, a genome-scale metabolic model of Pseudomonas aeruginosa 39016, version 2.01: 11 reactions and 31 genes.
Reactions are grouped by the subsystem they have in other AGORA2 strains.

- L-alanine <-> D-alanine in the cytoplasm. Alanine Racemase (EC 5.1.1.1), encoded by 798130.4.3850.peg or 798130.4.4284.peg.
- 2 D-alanine + ATP -> ADP + D-Alanyl-D-alanine + proton + hydrogenphosphate in the cytoplasm. D-alanine--D-alanine ligase (EC 6.3.2.4), no gene assigned.
- D-alanine + Flavin adenine dinucleotide oxidized + Water -> Flavin adenine dinucleotide reduced + Ammonium + Pyruvate in the cytoplasm. D-Amino acid dehydrogenase (EC 1.4.99.1), encoded by PA39016_RS30550 or PA39016_RS15530 or PA39016_RS15535.
- 2-methyl-3-oxopropanoate + L-alanine <-> (S)-3-aminoisobutyric acid + Pyruvate in the cytoplasm. ala-L[c]:3-oxopropanoate aminotransferase (EC 2.6.1.18), encoded by PA39016_RS30595 or PA39016_RS27800 or PA39016_RS00500 or PA39016_RS00955 or PA39016_RS01510.
- N-acetyl-L-aspartate(2-) + Water -> Acetate + L-aspartate in the cytoplasm. N-Acetyl-L-Aspartate Amidohydrolase (EC 3.5.1.15), encoded by PA39016_RS28410.
- L-aspartate + ATP + L-citrulline -> AMP + N(omega)-(L-Arginino)succinate + proton + Diphosphate in the cytoplasm. Argininosuccinate Synthase (EC 6.3.4.5), encoded by 798130.4.2095_23.peg.
- N(omega)-(L-Arginino)succinate <-> L-arginine + Fumarate in the cytoplasm. Argininosuccinate Lyase (EC 4.3.2.1), encoded by 798130.4.1085_25.peg or 798130.4.2087_25.peg or 798130.4.4242_26.peg.
- L-aspartate + ATP + L-glutamine + Water -> AMP + L-asparagine + L-glutamate + proton + Diphosphate in the cytoplasm. Asparagine Synthase (Glutamine-Hydrolysing) (EC 6.3.5.4), encoded by 798130.4.2043_11.peg or 798130.4.281_11.peg or 798130.4.5523_11.peg or 798130.4.5575_11.peg.
- L-asparagine + Water -> L-aspartate + Ammonium in the cytoplasm. L-Asparagine Amidohydrolase / Cyanoamino Acid Metabolism / Nitrogen Metabolism Ec:3.5.1.1 Ec:3.5.1.38, encoded by 798130.4.5710_15.peg.
- L-aspartate -> Fumarate + Ammonium in the cytoplasm. L-aspartase (EC 4.3.1.1), encoded by PA39016_RS31185 or PA39016_RS08110 or WP_003096822.1.
- 2-Oxoglutarate + L-aspartate <-> L-glutamate + Oxaloacetate in the cytoplasm. Aspartate Transaminase (EC 2.6.1.1), encoded by 798130.4.1297.peg or 798130.4.2809.peg or 798130.4.2842.peg or 798130.4.2983.peg or 798130.4.3898.peg or 798130.4.4262.peg or 798130.4.4447.peg or 798130.4.5144.peg.

Genes: 798130.4.3850.peg, 798130.4.4284.peg, 798130.4.1085_25.peg, 798130.4.2087_25.peg, 798130.4.4242_26.peg, 798130.4.2095_23.peg, 798130.4.2043_11.peg, 798130.4.281_11.peg, 798130.4.5523_11.peg, 798130.4.5575_11.peg, PA39016_RS31185, PA39016_RS08110, WP_003096822.1, 798130.4.1297.peg, 798130.4.2809.peg, 798130.4.2842.peg, 798130.4.2983.peg, 798130.4.3898.peg, 798130.4.4262.peg, 798130.4.4447.peg, 798130.4.5144.peg, PA39016_RS30550, PA39016_RS15530, PA39016_RS15535, PA39016_RS30595, PA39016_RS27800, PA39016_RS00500, PA39016_RS00955, PA39016_RS01510, PA39016_RS28410, 798130.4.5710_15.peg

Subsystem: Alanine and aspartate metabolism